A KEGG organism pathway
Organism: Candidatus Sulfurimonas marisnigri (Prokaryotes > Bacteria > Campylobacterota > Sulfurimonas)
Projected from a reference pathway through KEGG orthologs, so not all of it need apply to this organism.

## Reaction sequence 1
Step 1: Acetyl-[acyl-carrier protein] + Malonyl-[acyl-carrier protein] => Acetoacetyl-[acp]. Acetyl-[acyl-carrier protein] + Malonyl-[acyl-carrier protein] <=> Acetoacetyl-[acp] + CO2 + Acyl-carrier protein (R04355, EC 2.3.1.179). Catalysed by 3-oxoacyl-[acyl-carrier-protein] synthase II: HUE87_10000.
Step 2: Acetoacetyl-[acp] => (3R)-3-Hydroxybutanoyl-[acyl-carrier protein]. (3R)-3-Hydroxybutanoyl-[acyl-carrier protein] + NADP+ <=> Acetoacetyl-[acp] + NADPH + H+ (R04533, EC 1.1.1.100). Catalysed by 3-oxoacyl-[acyl-carrier protein] reductase: fabG (HUE87_10010).
Step 3: (3R)-3-Hydroxybutanoyl-[acyl-carrier protein] => But-2-enoyl-[acyl-carrier protein]. (3R)-3-Hydroxybutanoyl-[acyl-carrier protein] <=> But-2-enoyl-[acyl-carrier protein] + H2O (R04428, EC 4.2.1.59). Catalysed by 3-hydroxyacyl-[acyl-carrier-protein] dehydratase: fabZ (HUE87_09135).
Step 4: But-2-enoyl-[acyl-carrier protein] => Butyryl-[acp]. Butyryl-[acp] + NAD+ <=> But-2-enoyl-[acyl-carrier protein] + NADH + H+ (R04429, EC 1.3.1.9). Catalysed by enoyl-[acyl-carrier protein] reductase I: fabI (HUE87_10410). Alternatively: Butyryl-[acp] + NADP+ <=> But-2-enoyl-[acyl-carrier protein] + NADPH + H+ (R04430, EC 1.3.1.10). Catalysed by enoyl-[acyl-carrier protein] reductase I: fabI.
Step 5: Butyryl-[acp] + Malonyl-[acyl-carrier protein] => 3-Oxohexanoyl-[acp]. Butyryl-[acp] + Malonyl-[acyl-carrier protein] <=> 3-Oxohexanoyl-[acp] + CO2 + Acyl-carrier protein (R04952, EC 2.3.1.179). Catalysed by 3-oxoacyl-[acyl-carrier-protein] synthase II: HUE87_10000.
Step 6: 3-Oxohexanoyl-[acp] => (3R)-3-Hydroxyhexanoyl-[acyl-carrier protein]. (3R)-3-Hydroxyhexanoyl-[acyl-carrier protein] + NADP+ <=> 3-Oxohexanoyl-[acp] + NADPH + H+ (R04953, EC 1.1.1.100). Catalysed by 3-oxoacyl-[acyl-carrier protein] reductase: fabG.
Step 7: (3R)-3-Hydroxyhexanoyl-[acyl-carrier protein] => trans-Hex-2-enoyl-[acp]. (3R)-3-Hydroxyhexanoyl-[acyl-carrier protein] <=> trans-Hex-2-enoyl-[acp] + H2O (R04954, EC 4.2.1.59). Catalysed by 3-hydroxyacyl-[acyl-carrier-protein] dehydratase: fabZ.
Step 8: trans-Hex-2-enoyl-[acp] => Hexanoyl-[acp]. Hexanoyl-[acp] + NAD+ <=> trans-Hex-2-enoyl-[acp] + NADH + H+ (R04955, EC 1.3.1.9). Catalysed by enoyl-[acyl-carrier protein] reductase I: fabI. Alternatively: Hexanoyl-[acp] + NADP+ <=> trans-Hex-2-enoyl-[acp] + NADPH + H+ (R04956, EC 1.3.1.10). Catalysed by enoyl-[acyl-carrier protein] reductase I: fabI.
Step 9: Hexanoyl-[acp] + Malonyl-[acyl-carrier protein] => 3-Oxooctanoyl-[acp]. Hexanoyl-[acp] + Malonyl-[acyl-carrier protein] <=> 3-Oxooctanoyl-[acp] + CO2 + Acyl-carrier protein (R04957, EC 2.3.1.179). Catalysed by 3-oxoacyl-[acyl-carrier-protein] synthase II: HUE87_10000.
Step 10: 3-Oxooctanoyl-[acp] => (3R)-3-Hydroxyoctanoyl-[acyl-carrier protein]. (3R)-3-Hydroxyoctanoyl-[acyl-carrier protein] + NADP+ <=> 3-Oxooctanoyl-[acp] + NADPH + H+ (R04536, EC 1.1.1.100). Catalysed by 3-oxoacyl-[acyl-carrier protein] reductase: fabG.
Step 11: (3R)-3-Hydroxyoctanoyl-[acyl-carrier protein] => trans-Oct-2-enoyl-[acp]. (3R)-3-Hydroxyoctanoyl-[acyl-carrier protein] <=> trans-Oct-2-enoyl-[acp] + H2O (R04537, EC 4.2.1.59). Catalysed by 3-hydroxyacyl-[acyl-carrier-protein] dehydratase: fabZ.
Step 12: trans-Oct-2-enoyl-[acp] => Octanoyl-[acp]. Octanoyl-[acp] + NAD+ <=> trans-Oct-2-enoyl-[acp] + NADH + H+ (R04958, EC 1.3.1.9). Catalysed by enoyl-[acyl-carrier protein] reductase I: fabI. Alternatively: Octanoyl-[acp] + NADP+ <=> trans-Oct-2-enoyl-[acp] + NADPH + H+ (R04959, EC 1.3.1.10). Catalysed by enoyl-[acyl-carrier protein] reductase I: fabI.
Step 13: Octanoyl-[acp] + Malonyl-[acyl-carrier protein] => 3-Oxodecanoyl-[acp]. Octanoyl-[acp] + Malonyl-[acyl-carrier protein] <=> 3-Oxodecanoyl-[acp] + CO2 + Acyl-carrier protein (R04960, EC 2.3.1.179). Catalysed by 3-oxoacyl-[acyl-carrier-protein] synthase II: HUE87_10000.
Step 14: 3-Oxodecanoyl-[acp] => (3R)-3-Hydroxydecanoyl-[acyl-carrier protein]. (3R)-3-Hydroxydecanoyl-[acyl-carrier protein] + NADP+ <=> 3-Oxodecanoyl-[acp] + NADPH (R04534, EC 1.1.1.100). Catalysed by 3-oxoacyl-[acyl-carrier protein] reductase: fabG.
Step 15: (3R)-3-Hydroxydecanoyl-[acyl-carrier protein] => trans-Dec-2-enoyl-[acp]. (3R)-3-Hydroxydecanoyl-[acyl-carrier protein] <=> trans-Dec-2-enoyl-[acp] + H2O (R04535, EC 4.2.1.59). Catalysed by 3-hydroxyacyl-[acyl-carrier-protein] dehydratase: fabZ.
Step 16: trans-Dec-2-enoyl-[acp] => Decanoyl-[acp]. Decanoyl-[acp] + NAD+ <=> trans-Dec-2-enoyl-[acp] + NADH + H+ (R04961, EC 1.3.1.9). Catalysed by enoyl-[acyl-carrier protein] reductase I: fabI. Alternatively: Decanoyl-[acp] + NADP+ <=> trans-Dec-2-enoyl-[acp] + NADPH + H+ (R04962, EC 1.3.1.10). Catalysed by enoyl-[acyl-carrier protein] reductase I: fabI.
Step 17: Decanoyl-[acp] + Malonyl-[acyl-carrier protein] => 3-Oxododecanoyl-[acp]. Decanoyl-[acp] + Malonyl-[acyl-carrier protein] <=> 3-Oxododecanoyl-[acp] + CO2 + Acyl-carrier protein (R04963, EC 2.3.1.179). Catalysed by 3-oxoacyl-[acyl-carrier-protein] synthase II: HUE87_10000.
Step 18: 3-Oxododecanoyl-[acp] => (3R)-3-Hydroxydodecanoyl-[acyl-carrier protein]. (3R)-3-Hydroxydodecanoyl-[acyl-carrier protein] + NADP+ <=> 3-Oxododecanoyl-[acp] + NADPH + H+ (R04964, EC 1.1.1.100). Catalysed by 3-oxoacyl-[acyl-carrier protein] reductase: fabG.
Step 19: (3R)-3-Hydroxydodecanoyl-[acyl-carrier protein] => trans-Dodec-2-enoyl-[acp]. (3R)-3-Hydroxydodecanoyl-[acyl-carrier protein] <=> trans-Dodec-2-enoyl-[acp] + H2O (R04965, EC 4.2.1.59). Catalysed by 3-hydroxyacyl-[acyl-carrier-protein] dehydratase: fabZ.
Step 20: trans-Dodec-2-enoyl-[acp] => Dodecanoyl-[acyl-carrier protein]. Dodecanoyl-[acyl-carrier protein] + NAD+ <=> trans-Dodec-2-enoyl-[acp] + NADH + H+ (R04724, EC 1.3.1.9). Catalysed by enoyl-[acyl-carrier protein] reductase I: fabI. Alternatively: Dodecanoyl-[acyl-carrier protein] + NADP+ <=> trans-Dodec-2-enoyl-[acp] + NADPH + H+ (R04725, EC 1.3.1.10). Catalysed by enoyl-[acyl-carrier protein] reductase I: fabI.
Step 21: Dodecanoyl-[acyl-carrier protein] + Malonyl-[acyl-carrier protein] => 3-Oxotetradecanoyl-[acp]. Dodecanoyl-[acyl-carrier protein] + Malonyl-[acyl-carrier protein] <=> 3-Oxotetradecanoyl-[acp] + CO2 + Acyl-carrier protein (R04726, EC 2.3.1.179). Catalysed by 3-oxoacyl-[acyl-carrier-protein] synthase II: HUE87_10000.
Step 22: 3-Oxotetradecanoyl-[acp] => (3R)-3-Hydroxytetradecanoyl-[acyl-carrier protein]. (3R)-3-Hydroxytetradecanoyl-[acyl-carrier protein] + NADP+ <=> 3-Oxotetradecanoyl-[acp] + NADPH + H+ (R04566, EC 1.1.1.100). Catalysed by 3-oxoacyl-[acyl-carrier protein] reductase: fabG.
Step 23: (3R)-3-Hydroxytetradecanoyl-[acyl-carrier protein] => trans-Tetradec-2-enoyl-[acp]. (3R)-3-Hydroxytetradecanoyl-[acyl-carrier protein] <=> trans-Tetradec-2-enoyl-[acp] + H2O (R04568, EC 4.2.1.59). Catalysed by 3-hydroxyacyl-[acyl-carrier-protein] dehydratase: fabZ.
Step 24: trans-Tetradec-2-enoyl-[acp] => Tetradecanoyl-[acp]. Tetradecanoyl-[acp] + NAD+ <=> trans-Tetradec-2-enoyl-[acp] + NADH + H+ (R04966, EC 1.3.1.9). Catalysed by enoyl-[acyl-carrier protein] reductase I: fabI. Alternatively: Tetradecanoyl-[acp] + NADP+ <=> trans-Tetradec-2-enoyl-[acp] + NADPH + H+ (R04967, EC 1.3.1.10). Catalysed by enoyl-[acyl-carrier protein] reductase I: fabI.
Step 25: Tetradecanoyl-[acp] + Malonyl-[acyl-carrier protein] => 3-Oxohexadecanoyl-[acp]. Tetradecanoyl-[acp] + Malonyl-[acyl-carrier protein] <=> 3-Oxohexadecanoyl-[acp] + CO2 + Acyl-carrier protein (R04968, EC 2.3.1.179). Catalysed by 3-oxoacyl-[acyl-carrier-protein] synthase II: HUE87_10000.
Step 26: 3-Oxohexadecanoyl-[acp] => (3R)-3-Hydroxypalmitoyl-[acyl-carrier protein]. (3R)-3-Hydroxypalmitoyl-[acyl-carrier protein] + NADP+ <=> 3-Oxohexadecanoyl-[acp] + NADPH + H+ (R04543, EC 1.1.1.100). Catalysed by 3-oxoacyl-[acyl-carrier protein] reductase: fabG.
Step 27: (3R)-3-Hydroxypalmitoyl-[acyl-carrier protein] => trans-Hexadec-2-enoyl-[acp]. (3R)-3-Hydroxypalmitoyl-[acyl-carrier protein] <=> trans-Hexadec-2-enoyl-[acp] + H2O (R04544, EC 4.2.1.59). Catalysed by 3-hydroxyacyl-[acyl-carrier-protein] dehydratase: fabZ.
Step 28: trans-Hexadec-2-enoyl-[acp] => Hexadecanoyl-[acp]. Hexadecanoyl-[acp] + NAD+ <=> trans-Hexadec-2-enoyl-[acp] + NADH + H+ (R04969, EC 1.3.1.9). Catalysed by enoyl-[acyl-carrier protein] reductase I: fabI. Alternatively: Hexadecanoyl-[acp] + NADP+ <=> trans-Hexadec-2-enoyl-[acp] + NADPH + H+ (R04970, EC 1.3.1.10). Catalysed by enoyl-[acyl-carrier protein] reductase I: fabI.

## Reaction sequence 2 (genes listed for only part of it)
Step 1: Acetyl-CoA => Malonyl-CoA. ATP + Acetyl-CoA + HCO3- <=> ADP + Orthophosphate + Malonyl-CoA (R00742, EC 6.4.1.2). Catalysed by acetyl-CoA carboxylase carboxyl transferase subunit alpha: accA (HUE87_09995); acetyl-CoA carboxylase carboxyl transferase subunit beta: HUE87_07045.
Step 2: Malonyl-CoA => Malonyl-[acyl-carrier protein]. Malonyl-CoA + Acyl-carrier protein <=> CoA + Malonyl-[acyl-carrier protein] (R01626, EC 2.3.1.39). Catalysed by [acyl-carrier-protein] S-malonyltransferase: fabD (HUE87_08570).
Step 3: From the substrate of step 1: Acetyl-CoA => Acetyl-[acyl-carrier protein]. Reaction R01624. No gene is listed for this step.
Step 4: Acetyl-[acyl-carrier protein] + Malonyl-[acyl-carrier protein] => Acetoacetyl-[acp]. Reaction R04355 (HUE87_10000), as in step 1 of reaction sequence 1.
Alternative to steps 3-4: Acetyl-CoA + Malonyl-[acyl-carrier protein] => Acetoacetyl-[acp]. Acetyl-CoA + Malonyl-[acyl-carrier protein] <=> Acetoacetyl-[acp] + CoA + CO2 (R10707, EC 2.3.1.180). Catalysed by 3-oxoacyl-[acyl-carrier-protein] synthase III: HUE87_10515.

## Further reactions
Hexadecanoic acid => Palmitoyl-CoA. ATP + Hexadecanoic acid + CoA <=> AMP + Palmitoyl-CoA + Diphosphate (R01280, EC 6.2.1.3). Catalysed by long-chain-fatty-acid---CoA ligase: HUE87_06945.
Hexadecanoyl-[acp] => 3-Oxostearoyl-[acp]. Hexadecanoyl-[acp] + Malonyl-[acyl-carrier protein] <=> 3-Oxostearoyl-[acp] + Acyl-carrier protein + CO2 (R07762, EC 2.3.1.179). Catalysed by 3-oxoacyl-[acyl-carrier-protein] synthase II: HUE87_10000.
3-Oxostearoyl-[acp] => (3R)-3-Hydroxyoctadecanoyl-[acyl-carrier protein]. 3-Oxostearoyl-[acp] + NADPH + H+ <=> (3R)-3-Hydroxyoctadecanoyl-[acyl-carrier protein] + NADP+ (R07763, EC 1.1.1.100). Catalysed by 3-oxoacyl-[acyl-carrier protein] reductase: fabG.
(3R)-3-Hydroxyoctadecanoyl-[acyl-carrier protein] => (2E)-Octadecenoyl-[acp]. (3R)-3-Hydroxyoctadecanoyl-[acyl-carrier protein] <=> (2E)-Octadecenoyl-[acp] + H2O (R07764, EC 2.3.1.-, 4.2.1.-). Catalysed by 3-hydroxyacyl-[acyl-carrier-protein] dehydratase: fabZ.
(2E)-Octadecenoyl-[acp] => Octadecanoyl-[acyl-carrier protein]. (2E)-Octadecenoyl-[acp] + NADH + H+ <=> Octadecanoyl-[acyl-carrier protein] + NAD+ (R07765, EC 1.3.1.9). Catalysed by enoyl-[acyl-carrier protein] reductase I: fabI.

Name of this pathway: Fatty acid metabolism - Candidatus Sulfurimonas marisnigri
KEGG pathway smas01212
Class: Pathway map

## Modules complete in this genome
beta-Oxidation, acyl-CoA synthesis (M00086)
Fatty acid biosynthesis, elongation (M00083)
